Vitamin B12 metabolism in Bacillus thuringiensis serovar monterrey BGSC 4AJ1
Subsystem of AGORA2 Bacillus thuringiensis serovar monterrey BGSC 4AJ1, a genome-scale metabolic model of Bacillus thuringiensis serovar monterrey BGSC 4AJ1, version 2.01. It holds 11 reactions and 8 genes.

1. Cobinamide adenyltransferase (CBIAT), EC 2.5.1.17
   ATP + Cobinamide + H+ <=> Adenosyl cobinamide + triphosphate(5-)  (cytosol)

2. Adenosyl cobinamide kinase (ADOCBIK), EC 2.7.1.156
   Adenosyl cobinamide + ATP => Adenosyl cobinamide phosphate + ADP + H+  (cytosol)

3. Adenosyl cobinamide phosphate guanyltransferase (ACBIPGT), EC 2.7.1.156
   Adenosyl cobinamide phosphate + GTP + H+ => Adenosine-GDP-cobinamide + Diphosphate  (cytosol)

4. Adenosylcobalamin 5-phosphate synthase (ADOCBLS), EC 3.1.3.73
   Adenosine-GDP-cobinamide + N1-(alpha-D-ribosyl)-5,6-dimethylbenzimidazole => Adenosylcobalamin + GMP + H+  (cytosol)

5. Oxygen Independent coproporphyrinogen-III oxidase (CPPPGO2), EC 1.3.99.22
   2 S-Adenosyl-L-methionine + Coproporphyrinogen III => 2 CO2 + 2 5-Deoxyadenosine + 2 L-methionine + Protoporphyrinogen IX  (cytosol)
   Genes: BTHUR0007_RS04225

6. cob(I)yrinic acid a,c-diamide adenosyltransferase (CYRDAAT), EC 2.5.1.17
   ATP + Cob(I)yrinate a,c diamide + H+ => Adenosyl cobyrinate diamide + triphosphate(5-)  (cytosol)
   Genes: 527022.3.3965_31.peg

7. alpha-ribazole 5-phosphate phosphatase (RZ5PP), EC 3.1.3.-
   N1-(5-Phospho-alpha-D-ribosyl)-5,6-dimethylbenzimidazole + H2O => phosphate + N1-(alpha-D-ribosyl)-5,6-dimethylbenzimidazole  (cytosol)

8. S adenosyl L methionine uroporphyrinogen III C methyltransferase (UPP3MT3)
   S-Adenosyl-L-methionine + Uroporphyrinogen III <=> S-Adenosyl-L-homocysteine + H+ + Precorrin 1  (cytosol)
   Genes: BTHUR0007_RS10095 or BTHUR0007_RS06770

9. S adenosyl L methionine precorrin 1 C methyltransferase (P1CM)
   S-Adenosyl-L-methionine + Precorrin 1 <=> S-Adenosyl-L-homocysteine + dihydrosirohydrochlorin  (cytosol)
   Genes: BTHUR0007_RS10095 or BTHUR0007_RS06770

10. sirohydrochlorin dehydrogenase (NAD) (SHCHD2), EC 1.3.1.76, 2.1.1.107
   dihydrosirohydrochlorin + NAD+ => H+ + NADH + sirohydrochlorin  (cytosol)
   Genes: 527022.3.3845_1.peg or 527022.3.3847_2.peg or 527022.3.4642_1.peg or 527022.3.4644_2.peg

11. sirohydrochlorin ferrochelatase (SHCHF), EC 2.1.1.107, 1.3.1.76, 4.99.1.4
   Fe2+ + sirohydrochlorin => 3 H+ + Siroheme  (cytosol)